Methionine and cysteine metabolism in Bifidobacterium bifidum NCIMB 41171
Subsystem of AGORA2 Bifidobacterium bifidum NCIMB 41171, a genome-scale metabolic model of Bifidobacterium bifidum NCIMB 41171, version 2.01. It holds 17 reactions and 19 genes.

1. Methyltransferase (5MTHCYST), EC 2.1.1.-
   5 Methyltetrahydropteroyltri L glutamate + S-Adenosyl-L-homocysteine + proton <-> S-Adenosyl-L-methionine + Tetrahydropteroyltri L glutamate  (cytosol)
   Genes: 398513.5.peg.369
   MetaNetX MNXR29256

2. S-adenosylhomocysteine nucleosidase reversible (AHCYSNS_r), EC 3.2.2.9
   S-Adenosyl-L-homocysteine + Water <-> Adenine + S-Ribosyl-L-homocysteine  (cytosol)
   Genes: 398513.5.peg.1469
   MetaNetX MNXR579

3. S-ribosylhomocysteine cleavage enzyme (RHCCE), EC 4.4.1.21
   S-Ribosyl-L-homocysteine -> 4,5-dihydroxy-2,3-pentanedione + L-homocysteine  (cytosol)
   Genes: 398513.5.peg.793
   MetaNetX MNXR4623

4. O-Acetyl-L-homoserine acetate-lyase (AHSERL3), EC 2.5.1.49
   O-Acetyl-L-homoserine + Reduced thioredoxin + thiosulfate(2-) <-> Acetate + proton + L-homocysteine + Sulfite + Oxidized thioredoxin  (cytosol)
   Genes: 398513.5.peg.1649 or 398513.5.peg.1693 or 398513.5.peg.636
   MetaNetX MNXR93985

5. cysteine synthase (Thiosulfate) (CYSS3r), EC 2.5.1.47
   O-Acetyl-L-serine + Reduced thioredoxin + thiosulfate(2-) <-> Acetate + L-cysteine + proton + Sulfite + Oxidized thioredoxin  (cytosol)
   Genes: 398513.5.peg.796
   MetaNetX MNXR82091

6. Cysteine Desulfhydrase (CYSDS), EC 4.4.1.1
   L-cysteine + Water -> Hydrogen sulfide + Ammonium + Pyruvate  (cytosol)
   Genes: 398513.5.peg.1691 or 398513.5.peg.795
   MetaNetX MNXR82085

7. O-acetylhomoserine (thiol)-lyase (AHSERL2), EC 2.5.1.49
   O-Acetyl-L-homoserine + Hydrogen sulfide -> Acetate + proton + L-homocysteine  (cytosol)
   Genes: 398513.5.1649.peg or 398513.5.1693.peg or 398513.5.636.peg
   MetaNetX MNXR30666

8. Cystathionine Beta-Synthase (CYSTS), EC 4.2.1.22
   L-homocysteine + L-serine -> L-cystathionine + Water  (cytosol)
   Genes: 398513.5.796_8.peg
   Rhea 10115; KEGG R01290; MetaNetX MNXR97019

9. Cystathionine G-Lyase (CYSTGL), EC 4.4.1.1
   L-cystathionine + Water -> 2-Oxobutanoate + L-cysteine + Ammonium  (cytosol)
   Genes: 398513.5.peg.1691 or 398513.5.peg.795
   Rhea 14008; KEGG R01001; MetaNetX MNXR97012

10. cystathionine b-lyase (CYSTL), EC 4.4.1.8
   L-cystathionine + Water -> L-homocysteine + Ammonium + Pyruvate  (cytosol)
   Genes: 398513.5.651_18.peg
   MetaNetX MNXR93712

11. 5 methyltetrahydropteroyltriglutamate homocysteine S methyltransferase (MTHPTGHM), EC 2.1.1.14
   5 Methyltetrahydropteroyltri L glutamate + L-homocysteine -> L-methionine + Tetrahydropteroyltri L glutamate  (cytosol)
   Genes: 398513.5.369_18.peg
   MetaNetX MNXR7613

12. Methionine Adenosyltransferase (METAT), EC 2.5.1.6
   ATP + Water + L-methionine -> S-Adenosyl-L-methionine + hydrogenphosphate + Diphosphate  (cytosol)
   Genes: 398513.5.peg.50
   Rhea 21083; KEGG R00177; MetaNetX MNXR101407

13. L-methionine-S-oxide reductase, reversible (METSOXR1r), EC 1.8.4.13, 1.8.4.14
   L-Methionine Sulfoxide + Reduced thioredoxin <-> Water + L-methionine + Oxidized thioredoxin  (cytosol)
   Genes: 398513.5.peg.802
   MetaNetX MNXR83306

14. cysteine synthase (CYSS), EC 2.5.1.47
   O-Acetyl-L-serine + Hydrogen sulfide -> Acetate + L-cysteine + proton  (cytosol)
   Genes: 398513.5.796_8.peg
   MetaNetX MNXR30965

15. O-succinylhomoserine lyase (H2S), irreversible (SHSL2), EC 4.2.99.9
   Hydrogen sulfide + O-Succinyl-L-homoserine -> proton + L-homocysteine + Succinate  (cytosol)
   Genes: 398513.5.peg.1649 or 398513.5.peg.1693 or 398513.5.peg.636
   MetaNetX MNXR32404

16. homoserine O-succinyltransferase (HSST), EC 2.3.1.46
   L-homoserine + Succinyl-CoA -> Coenzyme A + O-Succinyl-L-homoserine  (cytosol)
   Genes: 398513.5.1422.peg
   MetaNetX MNXR3051

17. L-Serine Ammonia-Lyase Ec:4.3.1.17 (r0060)
   L-serine -> Ammonium + Pyruvate  (cytosol)
   Genes: 398513.5.peg.153
   MetaNetX MNXR84190